Mergem of iYO844 translated to bigg (mergem v1.1.0) (felipeg210303/B.-subtilis-FBA): Nucleotide Metabolism
Organism: Bacillus subtilis subsp. subtilis str. 168
9 reactions and 9 genes.
The model file names no subsystems; reactions are grouped by the subsystem or pathway that their identifiers have in BiGG, VMH, KEGG or MetaCyc, so a group may be only a fragment of its pathway.

1. Adenylate kinase (Inorganic triphosphate) (adk2_1), EC 2.7.4.3
   AMP + Inorganic triphosphate <-> ADP + Diphosphate  (cytosol)
   Genes: adk
   MetaNetX MNXR95451

2. CTP synthase  NH3 (CTPS1_1), EC 6.3.4.2
   ATP + Ammonium + UTP -> ADP + CTP + 2 H+ + Phosphate  (cytosol)
   Genes: pyrG
   Rhea 16597, 16599; KEGG R00571; MetaNetX MNXR96944

3. CMP deaminase (R_CMPDAi), EC 3.5.4.12
   CMP + H2O + H+ -> Ammonium + UMP  (cytosol)
   Genes: comEB
   MetaNetX MNXR96803

4. 5-Methylcytosine aminohydrolase (5MCSDA_c), EC 3.5.4.1
   5-Methylcytosine + H2O + H+ <-> Ammonium + Thymine  (cytosol)
   Genes: tadA
   Rhea 30759, 30762; KEGG R01411; MetaNetX MNXR101425

5. NAD kinase  dTTP (NADKd), EC 2.7.1.23
   DTTP + NAD+ -> DTDP + H+ + NADP+  (cytosol)
   Genes: ppnKA
   MetaNetX MNXR101887

6. Thymidine kinase (ATP:thymidine) (TMDK1_1), EC 2.7.1.145, 2.7.1.21
   ATP + Thymidine -> ADP + DTMP + H+  (cytosol)
   Genes: tdk
   Rhea 19130, 19132; KEGG R01567; MetaNetX MNXR104885

7. Uridine kinase (GTP:Uridine) (R_URIK2_1), EC 2.7.1.48
   GTP + Uridine -> GDP + H+ + UMP  (cytosol)
   Genes: udk
   Rhea 27650, 27651; KEGG R00968; MetaNetX MNXR105163

8. ITP:cytidine 5'-phosphotransferase (UUPP), EC 2.7.1.48
   Cytidine + ITP -> CMP + H+ + IDP  (cytosol)
   Genes: udk
   KEGG R00962; MetaNetX MNXR100885

9. Purine-nucleoside phosphorylase (Deoxyadenosine) (R_PUNP2_1), EC 2.4.2.1
   Deoxyadenosine + Phosphate <-> 2-Deoxy-D-ribose 1-phosphate + Adenine  (cytosol)
   Genes: deoD or pupG
   Rhea 27743, 27742; KEGG R02557; MetaNetX MNXR103344

Genes: adk, pyrG, comEB, tadA, ppnKA, tdk, udk, deoD, pupG